AGORA 1.03 Bifidobacterium longum E18: Unassigned
Organism: Bifidobacterium longum E18
4 reactions and 3 genes.

1. D-Glyceraldehyde:NAD+ Oxidoreductase Ec:1.2.1.3 (r0392)
   D-Glyceraldehyde + H2O + NAD+ ⇌ D-glycerate + 2 H+ + NADH  (cytosol)
   Genes: 1322347.3.peg.513

2. ATP:(R)-Glycerate 3-Phosphotransferase Ec:2.7.1.31 (r0339)
   ATP + D-glycerate → 3-Phospho-D-glycerate + ADP + H+  (cytosol)
   Genes: 1322347.3.peg.935

3. Isocitrate:NADP+ Oxidoreductase (Decarboxylating) Ec:1.1.1.42 (r0422)
   Isocitrate + NADP+ ⇌ oxalatosuccinate(3-) + H+ + NADPH  (cytosol)
   Genes: 1322347.3.peg.1187

4. Oxalosuccinate:NADP+ Oxidoreductase (Decarboxylating) Ec:1.1.1.42 (r0082)
   oxalatosuccinate(3-) + H+ → 2-Oxoglutarate + CO2  (cytosol)
   Genes: 1322347.3.peg.1187